# Cardiolipin Biosynthesis CL(i-13:0/14:0/a-21:0/25:0) (SMP0231490, PW233233)

Organism: Homo sapiens
Category: Metabolite Pathway / Metabolic

## Summary
Cardiolipin (CL) is an important component of the inner mitochondrial membrane where it constitutes about 20% of the total lipid composition. It is essential for the optimal function of numerous enzymes that are involved in mitochondrial energy metabolism (Wikipedia). Cardiolipin biosynthesis occurs mainly in the mitochondria, but there also exists an alternative synthesis route for CDP-diacylglycerol that takes place in the endoplasmic reticulum. This second route may supplement this pathway. All membrane-localized enzymes are coloured dark green in the image. First, dihydroxyacetone phosphate (or glycerone phosphate) from glycolysis is used by the cytosolic enzyme glycerol-3-phosphate dehydrogenase [NAD(+)] to synthesize sn-glycerol 3-phosphate. Second, the mitochondrial outer membrane enzyme glycerol-3-phosphate acyltransferase esterifies an acyl-group to the sn-1 position of sn-glycerol 3-phosphate to form 1-acyl-sn-glycerol 3-phosphate (lysophosphatidic acid or LPA). Third, the enzyme 1-acyl-sn-glycerol-3-phosphate acyltransferase converts LPA into phosphatidic acid (PA or 1,2-diacyl-sn-glycerol 3-phosphate) by esterifying an acyl-group to the sn-2 position of the glycerol backbone. PA is then transferred to the inner mitochondrial membrane to continue cardiolipin synthesis. Fourth, magnesium-dependent phosphatidate cytidylyltransferase catalyzes the conversion of PA into CDP-diacylglycerol. Fifth, CDP-diacylglycerol--glycerol-3-phosphate 3-phosphatidyltransferase synthesizes phosphatidylglycerophosphate (PGP). Sixth, phosphatidylglycerophosphatase and protein-tyrosine phosphatase dephosphorylates PGP to form phosphatidylglycerol (PG). Last, cardiolipin synthase catalyzes the synthesis of cardiolipin by transferring a phosphatidyl group from a second CDP-diacylglycerol to PG. It requires a divalent metal cation cofactor.

## Reactions among these elements
1. Dihydroxyacetone phosphate + NADH => Glycerol 3-phosphate + NAD; enzyme: Glycerol-3-phosphate dehydrogenase [NAD(+)], cytoplasmic (GPD1)
2. Isotridecanoyl-CoA + Glycerol 3-phosphate => Coenzyme A + LysoPA(i-13:0/0:0); enzyme: Glycerol-3-phosphate acyltransferase (GPAM)

## Proteins
Glycerol-3-phosphate dehydrogenase [NAD(+)], cytoplasmic (GPD1, P21695); 1-Acyl-sn-glycerol-3-phosphate acyltransferase epsilon (AGPAT5, Q9NUQ2); Phosphatidate cytidylyltransferase 2 (CDS2, O95674); CDP-diacylglycerol--glycerol-3-phosphate 3-phosphatidyltransferase, mitochondrial (PGS1, Q32NB8); Phosphatidylglycerophosphatase and protein-tyrosine phosphatase 1 (PTPMT1, Q8WUK0); Cardiolipin synthase (CRLS1, Q9UJA2); Glycerol-3-phosphate acyltransferase

## Genes in the diagram
GPAM

## Metabolites
Coenzyme A; Cytidine monophosphate; Cytidine triphosphate; Dihydroxyacetone phosphate; Glycerol 3-phosphate; Hydrogen Ion; Isotridecanoyl-CoA; LysoPA(i-13:0/0:0); NAD; NADH; PG(16:0/16:0); Phosphate; Pyrophosphate; Tetradecanoyl-CoA ; Water

## References
PMID 16678169, PMID 21173190, PMID 22409430, PMID 16460752, PMID 24549054, PMID 7772607, PMID 14702039, PMID 17974005